palmitate biosynthesis I (type I fatty acid synthase) in an organism or community that the file does not name
Subsystem of GCA_003697165.2 (dienerlab/2026_strain_course), a genome-scale metabolic model of an organism or community that the file does not name. It holds 39 reactions and 15 genes.

1. Butyryl-[acyl-carrier protein]:malonyl-CoA C-acyltransferase(decarboxylating, oxoacyl- and enoyl-reducing) (rxn05322_c0), EC 2.3.1.85, 2.3.1.86
   H+ + NADH + But-2-enoyl-[acyl-carrier protein] → NAD + Butyryl-ACP  (cytosol)
   Genes: CP033092_2_2089 or CP033092_2_2184 or CP033092_2_2491 or CP033092_2_3733 or CP033092_2_735

2. butyryl-[acyl-carrier protein]:malonyl-[acyl-carrier-protein] C-acyltransferase (decarboxylating) (rxn05346_c0), EC 2.3.1.179, 2.3.1.41
   H+ + Butyryl-ACP + Malonyl-acyl-carrierprotein- → CO2 + 3-Oxohexanoyl-[acp] + ACP  (cytosol)
   Genes: CP033092_2_1518 or CP033092_2_2089 or CP033092_2_2184 or CP033092_2_2788 or CP033092_2_2792 or CP033092_2_3733 or CP033092_2_735

3. (3R)-3-Hydroxyhexanoyl-[acyl-carrier-protein]:NADP+ oxidoreductase (rxn05337_c0), EC 2.3.1.85, 2.3.1.86
   NADP + D-3-Hydroxyhexanoyl-[acp] ⇌ H+ + NADPH + 3-Oxohexanoyl-[acp]  (cytosol)
   Genes: CP033092_2_2089 or CP033092_2_2184 or CP033092_2_2790 or CP033092_2_3733 or CP033092_2_735

4. acetyl-CoA:[acyl-carrier-protein] S-acetyltransferase (rxn05349_c0), EC 2.3.1.85, 2.3.1.86
   Acetyl-CoA + ACP ⇌ CoA + Acetyl-ACP  (cytosol)
   Genes: CP033092_2_2089 or CP033092_2_2184 or CP033092_2_2792 or CP033092_2_3733 or CP033092_2_735

5. Acyl-[acyl-carrier-protein]:malonyl-[acyl-carrier-protein] C-acyltransferase (decarboxylating) (rxn05347_c0), EC 2.3.1.179, 2.3.1.41
   H+ + Malonyl-acyl-carrierprotein- + Acetyl-ACP → CO2 + Acetoacetyl-ACP + ACP  (cytosol)
   Genes: CP033092_2_1518 or CP033092_2_2089 or CP033092_2_2184 or CP033092_2_2788 or CP033092_2_2792 or CP033092_2_3733 or CP033092_2_735

6. (3R)-3-Hydroxybutanoyl-[acyl-carrier protein]:NADP+ oxidoreductase (rxn05339_c0), EC 2.3.1.85, 2.3.1.86
   NADP + (R)-3-Hydroxybutanoyl-[acyl-carrier protein] ⇌ H+ + NADPH + Acetoacetyl-ACP  (cytosol)
   Genes: CP033092_2_2089 or CP033092_2_2184 or CP033092_2_2790 or CP033092_2_3733 or CP033092_2_735

7. Malonyl-CoA:[acyl-carrier-protein] S-malonyltransferase (rxn05465_c0), EC 2.3.1.85, 2.3.1.86
   Malonyl-CoA + ACP → CoA + Malonyl-acyl-carrierprotein-  (cytosol)
   Genes: CP033092_2_2089 or CP033092_2_2184 or CP033092_2_2791 or CP033092_2_3733 or CP033092_2_735

8. Octanoyl-[acyl-carrier protein]:malonyl-[acyl-carrier-protein] C-acyltransferase (decarboxylating) (rxn05343_c0), EC 2.3.1.179, 2.3.1.41
   H+ + Octanoyl-ACP + Malonyl-acyl-carrierprotein- → CO2 + 3-oxodecanoyl-acp + ACP  (cytosol)
   Genes: CP033092_2_1518 or CP033092_2_2089 or CP033092_2_2184 or CP033092_2_2788 or CP033092_2_2792 or CP033092_2_3733 or CP033092_2_735

9. (3R)-3-Hydroxydecanoyl-[acyl-carrier-protein]:NADP+ oxidoreductase (rxn05338_c0), EC 2.3.1.85, 2.3.1.86
   H+ + NADPH + 3-oxodecanoyl-acp → NADP + (R)-3-Hydroxydecanoyl-[acyl-carrier protein]  (cytosol)
   Genes: CP033092_2_2089 or CP033092_2_2184 or CP033092_2_2790 or CP033092_2_3733 or CP033092_2_735

10. (3R)-3-Hydroxybutanoyl-[acyl-carrier-protein] hydro-lyase (rxn05333_c0), EC 2.3.1.85, 2.3.1.86
   (R)-3-Hydroxydecanoyl-[acyl-carrier protein] ⇌ H2O + (2E)-Decenoyl-[acp]  (cytosol)
   Genes: CP033092_2_2089 or CP033092_2_2184 or CP033092_2_2912 or CP033092_2_3589 or CP033092_2_3733 or CP033092_2_735

11. Decanoyl-[acyl-carrier protein]:malonyl-CoA C-acyltransferase(decarboxylating, oxoacyl- and enoyl-reducing) (rxn05327_c0), EC 2.3.1.85, 2.3.1.86
   H+ + NADH + (2E)-Decenoyl-[acp] → NAD + Decanoyl-ACP  (cytosol)
   Genes: CP033092_2_2089 or CP033092_2_2184 or CP033092_2_2491 or CP033092_2_3733 or CP033092_2_735

12. Decanoyl-[acyl-carrier protein]:malonyl-[acyl-carrier-protein] C-acyltransferase (decarboxylating) (rxn05348_c0), EC 2.3.1.179, 2.3.1.41
   H+ + Decanoyl-ACP + Malonyl-acyl-carrierprotein- → CO2 + 3-oxododecanoyl-acp + ACP  (cytosol)
   Genes: CP033092_2_1518 or CP033092_2_2089 or CP033092_2_2184 or CP033092_2_2788 or CP033092_2_2792 or CP033092_2_3733 or CP033092_2_735

13. (3R)-3-Hydroxydodecanoyl-[acyl-carrier-protein]:NADP+ oxidoreductase (rxn05340_c0), EC 2.3.1.85, 2.3.1.86
   NADP + D-3-Hydroxydodecanoyl-[acp] ⇌ H+ + NADPH + 3-oxododecanoyl-acp  (cytosol)
   Genes: CP033092_2_2089 or CP033092_2_2184 or CP033092_2_2790 or CP033092_2_3733 or CP033092_2_735

14. fatty-acyl-ACP hydrolase (rxn08433_c0), EC 3.1.2.14
   H2O + Decanoyl-ACP → H+ + ACP + Decanoate  (cytosol)
   Genes: CP033092_2_3300

15. Decanoyl-[acyl-carrier protein]:malonyl-CoA C-acyltransferase(decarboxylating, oxoacyl- and enoyl-reducing and thioester-hydrolysing) (rxn05356_c0), EC 2.3.1.85, 2.3.1.86
   H+ + NADPH + (2E)-Decenoyl-[acp] → NADP + Decanoyl-ACP  (cytosol)
   Genes: CP033092_2_2089 or CP033092_2_2184 or CP033092_2_2491 or CP033092_2_3733 or CP033092_2_735

16. Tetradecanoyl-[acyl-carrier protein]:malonyl-[acyl-carrier-protein] C-acyltransferase (decarboxylating) (rxn05344_c0), EC 2.3.1.179, 2.3.1.41
   H+ + Myristoyl-ACP + Malonyl-acyl-carrierprotein- → CO2 + 3-oxohexadecanoyl-acp + ACP  (cytosol)
   Genes: CP033092_2_1518 or CP033092_2_2089 or CP033092_2_2184 or CP033092_2_2788 or CP033092_2_2792 or CP033092_2_3733 or CP033092_2_735

17. (3R)-3-Hydroxypalmitoyl-[acyl-carrier-protein]:NADP+ oxidoreductase (rxn05336_c0), EC 2.3.1.85, 2.3.1.86
   NADP + R-3-hydroxypalmitoyl-acyl-carrierprotein- ⇌ H+ + NADPH + 3-oxohexadecanoyl-acp  (cytosol)
   Genes: CP033092_2_2089 or CP033092_2_2184 or CP033092_2_2790 or CP033092_2_3733 or CP033092_2_735

18. dodecanoyl-[acyl-carrier-protein]:malonyl-[acyl-carrier-protein] C-acyltransferase (decarboxylating) (rxn05345_c0), EC 2.3.1.179, 2.3.1.41
   H+ + Dodecanoyl-ACP + Malonyl-acyl-carrierprotein- → CO2 + 3-oxotetradecanoyl-acp + ACP  (cytosol)
   Genes: CP033092_2_1518 or CP033092_2_2089 or CP033092_2_2184 or CP033092_2_2788 or CP033092_2_2792 or CP033092_2_3733 or CP033092_2_735

19. (3R)-3-Hydroxytetradecanoyl-[acyl-carrier-protein]:NADP+ oxidoreductase (rxn05342_c0), EC 2.3.1.85, 2.3.1.86
   NADP + HMA ⇌ H+ + NADPH + 3-oxotetradecanoyl-acp  (cytosol)
   Genes: CP033092_2_2089 or CP033092_2_2184 or CP033092_2_2790 or CP033092_2_3733 or CP033092_2_735

20. hexanoyl-[acyl-carrier protein]:malonyl-[acyl-carrier-protein] C-acyltransferase (decarboxylating) (rxn05350_c0), EC 2.3.1.179, 2.3.1.41
   H+ + Hexanoyl-ACP + Malonyl-acyl-carrierprotein- → CO2 + 3-oxooctanoyl-acp + ACP  (cytosol)
   Genes: CP033092_2_1518 or CP033092_2_2089 or CP033092_2_2184 or CP033092_2_2788 or CP033092_2_2792 or CP033092_2_3733 or CP033092_2_735

21. (3R)-3-Hydroxyoctanoyl-[acyl-carrier-protein]:NADP+ oxidoreductase (rxn05341_c0), EC 2.3.1.85, 2.3.1.86
   NADP + (R)-3-Hydroxyoctanoyl-[acyl-carrier protein] ⇌ H+ + NADPH + 3-oxooctanoyl-acp  (cytosol)
   Genes: CP033092_2_2089 or CP033092_2_2184 or CP033092_2_2790 or CP033092_2_3733 or CP033092_2_735

22. Dodecanoyl-[acyl-carrier protein]:malonyl-CoA C-acyltransferase(decarboxylating, oxoacyl- and enoyl-reducing) (rxn05324_c0), EC 2.3.1.85, 2.3.1.86
   H+ + NADH + (2E)-Dodecenoyl-[acp] → NAD + Dodecanoyl-ACP  (cytosol)
   Genes: CP033092_2_2089 or CP033092_2_2184 or CP033092_2_2491 or CP033092_2_3733 or CP033092_2_735

23. Dodecanoyl-[acyl-carrier-protein] hydrolase (rxn06556_c0), EC 3.1.2.14
   H2O + Dodecanoyl-ACP → H+ + ACP + ddca  (cytosol)
   Genes: CP033092_2_246 or CP033092_2_3300 or CP033092_2_3314

24. (3R)-3-Hydroxybutanoyl-[acyl-carrier-protein] hydro-lyase (rxn05330_c0), EC 2.3.1.85, 2.3.1.86
   D-3-Hydroxyhexanoyl-[acp] ⇌ H2O + (2E)-Hexenoyl-[acp]  (cytosol)
   Genes: CP033092_2_2089 or CP033092_2_2184 or CP033092_2_2912 or CP033092_2_3589 or CP033092_2_3733 or CP033092_2_735

25. Hexanoyl-[acyl-carrier protein]:malonyl-CoA C-acyltransferase(decarboxylating, oxoacyl- and enoyl-reducing) (rxn05326_c0), EC 2.3.1.85, 2.3.1.86
   H+ + NADH + (2E)-Hexenoyl-[acp] → NAD + Hexanoyl-ACP  (cytosol)
   Genes: CP033092_2_2089 or CP033092_2_2184 or CP033092_2_2491 or CP033092_2_3733 or CP033092_2_735

26. Hexanoyl-[acyl-carrier protein]:oxoacyl- and enoyl-reducing and thioester-hydrolysing) (rxn05357_c0), EC 2.3.1.85, 2.3.1.86
   H+ + NADPH + (2E)-Hexenoyl-[acp] → NADP + Hexanoyl-ACP  (cytosol)
   Genes: CP033092_2_2089 or CP033092_2_2184 or CP033092_2_2491 or CP033092_2_3733 or CP033092_2_735

27. (3R)-3-Hydroxypalmitoyl-[acyl-carrier-protein] hydro-lyase (rxn05332_c0), EC 2.3.1.85, 2.3.1.86
   R-3-hydroxypalmitoyl-acyl-carrierprotein- ⇌ H2O + (2E)-Hexadecenoyl-[acp]  (cytosol)
   Genes: CP033092_2_2089 or CP033092_2_2184 or CP033092_2_2912 or CP033092_2_3589 or CP033092_2_3733 or CP033092_2_735

28. Hexadecanoyl-[acyl-carrier protein]:malonyl-CoA C-acyltransferase(decarboxylating, oxoacyl- and enoyl-reducing) (rxn05328_c0), EC 2.3.1.85, 2.3.1.86
   H+ + NADH + (2E)-Hexadecenoyl-[acp] → NAD + hexadecanoyl-acp  (cytosol)
   Genes: CP033092_2_2089 or CP033092_2_2184 or CP033092_2_2491 or CP033092_2_3733 or CP033092_2_735

29. Hexadecanoyl-[acyl-carrier protein:malonyl-CoA C-acyltransferase(decarboxylating, oxoacyl- and enoyl-reducing and thioester-hydrolysing) (rxn05354_c0), EC 2.3.1.85, 2.3.1.86
   H+ + NADPH + (2E)-Hexadecenoyl-[acp] → NADP + hexadecanoyl-acp  (cytosol)
   Genes: CP033092_2_2089 or CP033092_2_2184 or CP033092_2_2491 or CP033092_2_3733 or CP033092_2_735

30. (3R)-3-Hydroxybutanoyl-[acyl-carrier-protein] hydro-lyase (rxn05334_c0), EC 2.3.1.85, 2.3.1.86
   (R)-3-Hydroxyoctanoyl-[acyl-carrier protein] → H2O + (2E)-Octenoyl-[acp]  (cytosol)
   Genes: CP033092_2_2089 or CP033092_2_2184 or CP033092_2_2912 or CP033092_2_3589 or CP033092_2_3733 or CP033092_2_735

31. Octanoyl-[acyl-carrier protein]:malonyl-CoA C-acyltransferase(decarboxylating, oxoacyl- and enoyl-reducing) (rxn05325_c0), EC 2.3.1.85, 2.3.1.86
   H+ + NADH + (2E)-Octenoyl-[acp] → NAD + Octanoyl-ACP  (cytosol)
   Genes: CP033092_2_2089 or CP033092_2_2184 or CP033092_2_2491 or CP033092_2_3733 or CP033092_2_735

32. fatty-acyl-ACP hydrolase (rxn08438_c0), EC 3.1.2.14
   H2O + Octanoyl-ACP → H+ + ACP + octanoate  (cytosol)
   Genes: CP033092_2_3300

33. Octanoyl-[acyl-carrier protein]:malonyl-CoA C-acyltransferase(decarboxylating, oxoacyl- and enoyl-reducing and thioester-hydrolysing) (rxn05352_c0), EC 2.3.1.85, 2.3.1.86
   H+ + NADPH + (2E)-Octenoyl-[acp] → NADP + Octanoyl-ACP  (cytosol)
   Genes: CP033092_2_2089 or CP033092_2_2184 or CP033092_2_2491 or CP033092_2_3733 or CP033092_2_735

34. (3R)-3-Hydroxypalmitoyl-[acyl-carrier-protein] hydro-lyase (rxn05335_c0), EC 2.3.1.85, 2.3.1.86
   HMA ⇌ H2O + (2E)-Tetradecenoyl-[acp]  (cytosol)
   Genes: CP033092_2_2089 or CP033092_2_2184 or CP033092_2_2912 or CP033092_2_3589 or CP033092_2_3733 or CP033092_2_735

35. Tetradecanoyl-[acyl-carrier protein]:malonyl-CoA C-acyltransferase(decarboxylating, oxoacyl- and enoyl-reducing) (rxn05323_c0), EC 2.3.1.85, 2.3.1.86
   H+ + NADH + (2E)-Tetradecenoyl-[acp] → NAD + Myristoyl-ACP  (cytosol)
   Genes: CP033092_2_2089 or CP033092_2_2184 or CP033092_2_2491 or CP033092_2_3733 or CP033092_2_735

36. fatty-acyl-ACP hydrolase (rxn08434_c0), EC 3.1.2.14
   H2O + Myristoyl-ACP → H+ + ACP + Myristic acid  (cytosol)
   Genes: CP033092_2_3300

37. Tetradecanoyl-[acyl-carrier protein]:malonyl-CoA C-acyltransferase(decarboxylating, oxoacyl- and enoyl-reducing and thioester-hydrolysing) (rxn05351_c0), EC 2.3.1.85, 2.3.1.86
   H+ + NADPH + (2E)-Tetradecenoyl-[acp] → NADP + Myristoyl-ACP  (cytosol)
   Genes: CP033092_2_2089 or CP033092_2_2184 or CP033092_2_2491 or CP033092_2_3733 or CP033092_2_735

38. Dodecanoyl-[acyl-carrier protein]: malonyl-CoA C-acyltransferase(decarboxylating, oxoacyl- and enoyl-reducing and thioester-hydrolysing) (rxn05355_c0), EC 2.3.1.85, 2.3.1.86
   H+ + NADPH + (2E)-Dodecenoyl-[acp] → NADP + Dodecanoyl-ACP  (cytosol)
   Genes: CP033092_2_2089 or CP033092_2_2184 or CP033092_2_2491 or CP033092_2_3733 or CP033092_2_735

39. fatty-acyl-ACP hydrolase (rxn09456_c0), EC 3.1.2.14
   H2O + Octadecanoyl-ACP → H+ + ACP + ocdca  (cytosol)
   Genes: CP033092_2_3300

Genes: CP033092_2_2089, CP033092_2_2184, CP033092_2_2491, CP033092_2_3733, CP033092_2_735, CP033092_2_2912, CP033092_2_3589, CP033092_2_2790, CP033092_2_1518, CP033092_2_2788, CP033092_2_2792, CP033092_2_2791, CP033092_2_246, CP033092_2_3300, CP033092_2_3314